# De Novo Triacylglycerol Biosynthesis TG(18:1(9Z)/20:0/24:0) (SMP0066488, PW067498)

Organism: Mus musculus
Category: Metabolite Pathway / Metabolic

## Summary
A triglyceride (TG, triacylglycerol, TAG, or triacylglyceride) is an ester derived from glycerol and three fatty acids. Triglycerides are the main constituents of body fat in humans and other animals, as well as vegetable fat. They are also present in the blood to enable the bidirectional transference of adipose fat and blood glucose from the liver, and are a major component of human skin oils (Wikipedia). De novo biosynthesis of triglycerides is also known as the phosphatidic acid pathway, and it is mainly associated with the liver and adipose tissue. All membrane-localized enzymes are coloured dark green in the image. First, dihydroxyacetone phosphate (or glycerone phosphate) from glycolysis is used by the cytosolic enzyme glycerol-3-phosphate dehydrogenase [NAD(+)] to synthesize sn-glycerol 3-phosphate. Second, the mitochondrial outer membrane enzyme glycerol-3-phosphate acyltransferase esterifies an acyl-group to the sn-1 position of sn-glycerol 3-phosphate to form 1-acyl-sn-glycerol 3-phosphate (lysophosphatidic acid or LPA). The next three steps are localized to the endoplasmic reticulum membrane. The enzyme 1-acyl-sn-glycerol-3-phosphate acyltransferase converts LPA into phosphatidic acid (1,2-diacyl-sn-glycerol 3-phosphate) by esterifying an acyl-group to the sn-2 position of the glycerol backbone. Next, magnesium-dependent phosphatidate phosphatase catalyzes the conversion of phosphatidic acid into diacylglycerol. Last, the enzyme diacylglycerol O-acyltransferase synthesizes triacylglycerol from diacylglycerol and a fatty acyl-CoA.

## Proteins
Diacylglycerol O-acyltransferase 1 (Dgat1, Q9Z2A7); Glycerol-3-phosphate acyltransferase 1, mitochondrial (Gpam, Q61586); Phosphatidate phosphatase LPIN1 (Lpin1, Q91ZP3); 1-acyl-sn-glycerol-3-phosphate acyltransferase beta (Agpat2, Q8K3K7); Glycerol-3-phosphate dehydrogenase [NAD(+)], cytoplasmic (Gpd1, P13707)

## Metabolites
Coenzyme A; DG(18:1(9Z)/20:0/0:0); Dihydroxyacetone phosphate; Eicosanoyl-CoA; Glycerol 3-phosphate; Hydrogen Ion; LPA(18:1(9Z)/0:0); NAD; NADH; Oleoyl-CoA; PA(18:1(9Z)/20:0); Phosphate; TG(18:1(9Z)/20:0/24:0); Tetracosanoyl-CoA; Water

## Reactions and transport
1. NADH + Dihydroxyacetone phosphate + Hydrogen Ion => NAD + Glycerol 3-phosphate; enzyme: Glycerol-3-phosphate dehydrogenase [NAD(+)], cytoplasmic (Gpd1)
2. Oleoyl-CoA + Glycerol 3-phosphate => Coenzyme A + LPA(18:1(9Z)/0:0); enzyme: Glycerol-3-phosphate acyltransferase 1, mitochondrial (Gpam)
3. Transport: LPA(18:1(9Z)/0:0) [Mitochondrial Outer Membrane] => LPA(18:1(9Z)/0:0) [Endoplasmic Reticulum Membrane]
4. Eicosanoyl-CoA + LPA(18:1(9Z)/0:0) => Coenzyme A + PA(18:1(9Z)/20:0); enzyme: 1-acyl-sn-glycerol-3-phosphate acyltransferase beta (Agpat2)
5. Water + PA(18:1(9Z)/20:0) => DG(18:1(9Z)/20:0/0:0) + Phosphate; enzyme: Phosphatidate phosphatase LPIN1 (Lpin1)
6. Tetracosanoyl-CoA + DG(18:1(9Z)/20:0/0:0) => Coenzyme A + TG(18:1(9Z)/20:0/24:0); enzyme: Diacylglycerol O-acyltransferase 1 (Dgat1)

## Linked pathways
Glycolysis via Dihydroxyacetone phosphate

## References
PMID 8944226, PMID 3027100, PMID 3755721, PMID 3015943, PMID 11792863, PMID 11138012, PMID 16141072